EMBL GEMs Vibrio fluvialis ATCC 33809: Reactions with no subsystem
Organism: Vibrio fluvialis ATCC 33809
18 reactions and 16 genes.

1. Alcohol dehydrogenase (propanol) (ALCD3), EC 1.1.1.202
   NAD+ + 1-Propanol <=> H+ + NADH + Propanal  (cytosol)
   Genes: AL536_RS37555 [WP_061056622_1]

2. Cysteine transaminase irreversible (CYSTAi), EC 2.6.1.3
   L-Glutamate + Mercaptopyruvate => 2-Oxoglutarate + L-Cysteine  (cytosol)
   Genes: pdxR [WP_061056330_1]

3. SCYSSL (SCYSSL_1)
   2 Reduced glutathione + S-Sulfo-L-cysteine <=> L-Cysteine + Oxidized glutathione + H+ + Sulfite  (cytosol)

4. Biomass reaction (Growth)
   0.000215957 10-Formyltetrahydrofolate + 0.497466 L-Alanine + 0.000215957 S-Adenosyl-L-methionine + 0.286451 L-Arginine + 0.233442 L-Asparagine + 0.233442 L-Aspartate + 52.4155 ATP + 0.00504062 Calcium + 0.00504062 Chloride + 0.000557809 CoA + 9.68419e-05 Co2+ + 0.129292 CTP + 0.000686609 Cu2+ + 0.0886878 L-Cysteine + 0.0253397 DATP + 0.0261638 DCTP + 0.0261638 DGTP + 0.0253397 DTTP + 0.000215957 FAD + 0.00650293 Fe2+ + 0.00756142 Fe3+ + 0.254849 L-Glutamine + 0.254849 L-Glutamate + 0.59329 Glycine + 0.208303 GTP + 47.0666 H2O + 0.0917461 L-Histidine + 0.281354 L-Isoleucine + 0.189029 Potassium + 0.436303 L-Leucine + 0.332324 L-Lysine + 0.148832 L-Methionine + 0.00840103 Magnesium + 0.000215957 5,10-Methylenetetrahydrofolate + 0.000669178 Mn2+ + 9.68419e-05 Menaquinol 8 + 0.00177318 NAD+ + 0.000432883 NADP+ + 0.179414 L-Phenylalanine + 0.214074 L-Proline + 0.000215957 Pyridoxal 5'-phosphate + 0.000215957 Riboflavin + 0.208977 L-Serine + 0.004201 Sulfate + 0.000215957 5,6,7,8-Tetrahydrofolate + 0.000215957 Thiamine diphosphate + 0.245675 L-Threonine + 0.0550478 L-Tryptophan + 0.133541 L-Tyrosine + 0.0968419 Undecaprenyl-diphospho-N-acetylmuramoyl-(N-acetylglucosamine)-L-ala-D-glu-meso-2,6-diaminopimeloyl-D-ala-D-ala + 0.139553 UTP + 0.409798 L-Valine + 0.000330231 Zinc => 52.2462 ADP + 52.2462 H+ + 52.242 Phosphate + 0.749462 Diphosphate  (cytosol)

5. Cystathionine b synthase (CYSTS_2)
   L-Homocysteine + L-Serine => H2O + L Cystathionine  (cytosol)

6. Cystathionine g lyase (CYSTGL_1)
   H2O + L Cystathionine => 2-Oxobutanoate + L-Cysteine + Ammonium  (cytosol)
   Genes: AL536_RS24255 [WP_061055417_1]

7. 3 hydroxyacyl CoA dehydratase  3 hydroxydodecanoyl CoA (ECOAH5_2)
   (S)-3-Hydroxydodecanoyl-CoA <=> H2O + Trans Dodec 2 enoyl CoA  (cytosol)
   Genes: WP_044362298.1

8. Flavodoxin reductase (NADPH) (FLDR), EC 1.19.1.1, 1.19.1.
   H+ + NADPH + Flavodoxin (oxidized) - obsolete => NADP+ + Flavodoxin (reduced) - obsolete  (cytosol)
   Genes: (fldA [WP_020331201_1] and AL536_RS38460 [WP_061056689_1]) or (fldB [WP_020430452_1] and AL536_RS38460 [WP_061056689_1])

9. Glutaredoxin reductase (GRXR), EC 1.8.4.2
   Glutaredoxin (oxidized) + 2 Reduced glutathione => Glutaredoxin (reduced) + Oxidized glutathione  (cytosol)
   Genes: AL536_RS37870 [WP_020327720_1] or AL536_RS33025 [WP_020331262_1] or AL536_RS29840 [WP_061056003_1] or grxB [WP_061056554_1]

10. Acetohydroxy acid isomeroreductase (KARA1i), EC 1.1.1.86
   (S)-2-Acetolactate + H+ + NADPH => (R)-2,3-Dihydroxy-3-methylbutanoate + NADP+  (cytosol)
   Genes: ilvC [WP_020433563_1]

11. 3-ketoacyl-CoA thiolase (KAT2), EC 2.3.1.9
   3-Oxohexanoyl-CoA + CoA => Acetyl-CoA + Butanoyl-CoA  (cytosol)
   Genes: fadA [WP_024374754_1] or AL536_RS27945 [WP_061055808_1] or fadI [WP_061056710_1]

12. Hydroxymethylglutaryl CoA synthase (ir) (HMGCOASi), EC 2.3.3.10
   Acetoacetyl-CoA + Acetyl-CoA + H2O => CoA + H+ + Hydroxymethylglutaryl CoA  (cytosol)

13. 3-ketoacyl-CoA thiolase (KAT3), EC 2.3.1.9
   3-Oxooctanoyl-CoA + CoA => Acetyl-CoA + Hexanoyl-CoA (n-C6:0CoA)  (cytosol)
   Genes: fadA [WP_024374754_1] or fadI [WP_061056710_1]

14. 3-ketoacyl-CoA thiolase (KAT4), EC 2.3.1.9
   3-Oxodecanoyl-CoA + CoA => Acetyl-CoA + Octanoyl-CoA (n-C8:0CoA)  (cytosol)
   Genes: fadA [WP_024374754_1] or fadI [WP_061056710_1]

15. 3-ketoacyl-CoA thiolase (KAT5), EC 2.3.1.9
   3-Oxododecanoyl-CoA + CoA => Acetyl-CoA + Decanoyl-CoA (n-C10:0CoA)  (cytosol)
   Genes: fadA [WP_024374754_1] or fadI [WP_061056710_1]

16. 3-ketoacyl-CoA thiolase (KAT6), EC 2.3.1.9
   3-Oxotetradecanoyl-CoA + CoA => Acetyl-CoA + Dodecanoyl-CoA (n-C12:0CoA)  (cytosol)
   Genes: fadA [WP_024374754_1] or fadI [WP_061056710_1]

17. 3-ketoacyl-CoA thiolase (KAT7), EC 2.3.1.9
   3-Oxohexadecanoyl-CoA + CoA => Acetyl-CoA + Tetradecanoyl-CoA (n-C14:0CoA)  (cytosol)
   Genes: fadA [WP_024374754_1] or fadI [WP_061056710_1]

18. Succinyldiaminopimelate transaminase (SDPTAi), EC 2.6.1.17
   L-Glutamate + N-Succinyl-2-L-amino-6-oxoheptanedioate => 2-Oxoglutarate + N-Succinyl-LL-2,6-diaminoheptanedioate  (cytosol)
   Genes: AL536_RS29230 [WP_024374915_1]

Genes: AL536_RS37555, pdxR, AL536_RS24255, WP_044362298.1, fldA, AL536_RS38460, fldB, AL536_RS37870, AL536_RS33025, AL536_RS29840, grxB, ilvC, fadA, AL536_RS27945, fadI, AL536_RS29230